One subsystem of R_gnavus (DriesClose/Validation-PaRMMoSaHN), a genome-scale metabolic model of an organism or community that the file does not name: 7 reactions and 8 genes.

1. D-Mannonate:NAD+ 5-oxidoreductase, EC 1.1.1.57
   NAD + D-Mannonate ⇌ H+ + NADH + D-Fructuronate  (cytosol)
   Genes: BPNJPA_12420

2. D-mannonate hydro-lyase, EC 4.2.1.8
   D-Mannonate → H2O + 2-keto-3-deoxygluconate  (cytosol)
   Genes: BPNJPA_06310 or BPNJPA_12425

3. ATP:2-dehydro-3-deoxy-D-gluconate 6-phosphotransferase, EC 2.7.1.178, 2.7.1.45
   ATP + 2-keto-3-deoxygluconate → H+ + ADP + 2-Keto-3-deoxy-6-phosphogluconate  (cytosol)
   Genes: BPNJPA_12330 or BPNJPA_14300

4. 2-dehydro-3-deoxy-D-gluconate-6-phosphate D-glyceraldehyde-3-phosphate-lyase, EC 4.1.2.55, 4.1.2.14
   2-Keto-3-deoxy-6-phosphogluconate ⇌ Pyruvate + Glyceraldehyde3-phosphate  (cytosol)
   Genes: BPNJPA_12335

5. 2-dehydro-3-deoxy-D-galactonate-6-phosphate D-glyceraldehyde-3-phosphate-lyase (pyruvate-forming), EC 4.1.2.55, 4.1.2.14
   2-Dehydro-3-deoxy-D-galactonate 6-phosphate ⇌ Pyruvate + Glyceraldehyde3-phosphate  (cytosol)
   Genes: BPNJPA_12335

6. D-4-Hydroxy-2-oxoglutarate glyoxylate-lyase, EC 4.1.1.112, 4.1.1.3, 7.2.4.2
   (2R)-2-hydroxy-4-oxopentanedioate ⇌ Pyruvate + Glyoxalate  (cytosol)
   Genes: BPNJPA_07125 and BPNJPA_07130

7. ATP:2-dehydro-3-deoxy-D-gluconate 6-phosphotransferase, EC 2.7.1.178, 2.7.1.45
   ATP + 2-keto-3-deoxygluconate → H+ + ADP + 2-Dehydro-3-deoxy-D-galactonate 6-phosphate  (cytosol)
   Genes: BPNJPA_12330 or BPNJPA_14300

Subsystem: D-fructuronate degradation